N-Glycan biosynthesis in Yarrowia lipolytica
Subsystem of v4.1.2 (Halion1/dFBA-Y.lipo), a genome-scale metabolic model of Yarrowia lipolytica. It holds 3 reactions and 3 genes.

reaction | equation | compartment | EC | gene rule | PMID
beta-1,4 mannosyltransferase | GDP-alpha-D-mannose + N,N'-diacetylchitobiosyldiphosphodolichol => beta-D-mannosyldiacetylchitobiosyldiphosphodolichol + GDP | cytoplasm | 2.4.1.142 | YALI0E34133g | 6368538
dolichol kinase | CTP + dolichol => CDP + dolichyl phosphate + H+ | cytoplasm | 2.7.1.108 | YALI0E18942g | -
dolichyl-phosphate D-mannosyltransferase | dolichyl phosphate [cytoplasm] + GDP-alpha-D-mannose [cytoplasm] => dolichyl D-mannosyl phosphate [endoplasmic reticulum] + GDP [cytoplasm] | several | 2.4.1.83 | YALI0D06281g | -